Fatty acid biosynthesis (unsaturated) in Homo sapiens
Subsystem of Generic genome-scale metabolic model of Homo sapiens (saracardoso/Metabolic_Models), a genome-scale metabolic model of Homo sapiens. It holds 32 reactions and 15 genes.

- H+ + malonyl-CoA + oleoyl-CoA → 3-oxo-11-cis-eicosenoyl-CoA + CO2 + CoA in the cytosol. HMR_2305 (EC 2.3.1.199), encoded by ELOVL5 or ELOVL1 or ELOVL4 or ELOVL3 or ELOVL7 or ELOVL6 or ELOVL2. PMID 10970790. MetaNetX MNXR103830.
- 3-oxo-11-cis-eicosenoyl-CoA + H+ + NADPH → 3(S)-hydroxy-11-cis-eicosenoyl-CoA + NADP+ in the cytosol. HMR_2307 (EC 1.1.1.330), encoded by HSD17B12. PMID 10970790. MetaNetX MNXR103833.
- 3(S)-hydroxy-11-cis-eicosenoyl-CoA → H2O + trans,cis-2,11-eicosadienoyl-CoA in the cytosol. HMR_2309 (EC 4.2.1.134), encoded by HACD3 or HIGD2A or HACD1 or HACD4 or HACD2. PMID 10970790. MetaNetX MNXR103834.
- H+ + NADPH + trans,cis-2,11-eicosadienoyl-CoA → (11Z)-eicosenoyl-CoA + NADP+ in the cytosol. HMR_2311 (EC 1.3.1.93), encoded by TECR or TECRL. PMID 10970790. MetaNetX MNXR103835.
- (11Z)-eicosenoyl-CoA + H+ + malonyl-CoA → 3-oxo-13cis-docosenoyl-CoA + CO2 + CoA in the cytosol. HMR_2315 (EC 2.3.1.199), encoded by ELOVL5 or ELOVL1 or ELOVL4 or ELOVL3 or ELOVL7 or ELOVL6 or ELOVL2. PMID 10970790. MetaNetX MNXR103831.
- 3-oxo-13cis-docosenoyl-CoA + H+ + NADPH → 3(S)-hydroxy-13-cis-docosenoyl-CoA + NADP+ in the cytosol. HMR_2317 (EC 1.1.1.330), encoded by HSD17B12. PMID 10970790. MetaNetX MNXR103836.
- 3(S)-hydroxy-13-cis-docosenoyl-CoA → H2O + trans,cis-2,13-docosadienoyl-CoA in the cytosol. HMR_2319 (EC 4.2.1.134), encoded by HACD3 or HIGD2A or HACD1 or HACD4 or HACD2. PMID 10970790. MetaNetX MNXR103837.
- H+ + NADPH + trans,cis-2,13-docosadienoyl-CoA → (13Z)-docosenoyl-CoA + NADP+ in the cytosol. HMR_2321 (EC 1.3.1.93), encoded by TECR or TECRL. PMID 10970790. MetaNetX MNXR103838.
- (13Z)-docosenoyl-CoA + H+ + malonyl-CoA → 3-oxo-cis-15-tetracosaenoyl-CoA + CO2 + CoA in the cytosol. HMR_2324 (EC 2.3.1.199), encoded by ELOVL5 or ELOVL1 or ELOVL4 or ELOVL3 or ELOVL7 or ELOVL6 or ELOVL2. PMID 10970790. MetaNetX MNXR103832.
- 3-oxo-cis-15-tetracosaenoyl-CoA + H+ + NADPH → 3(S)-hydroxy-cis-15-tetracosaenoyl-CoA + NADP+ in the cytosol. HMR_2326 (EC 1.1.1.330), encoded by HSD17B12. PMID 10970790. MetaNetX MNXR103840.
- 3(S)-hydroxy-cis-15-tetracosaenoyl-CoA → H2O + trans,cis-2,15-tetracosadienoyl-CoA in the cytosol. HMR_2328 (EC 4.2.1.134), encoded by HACD3 or HIGD2A or HACD1 or HACD4 or HACD2. PMID 10970790. MetaNetX MNXR103841.
- H+ + NADPH + trans,cis-2,15-tetracosadienoyl-CoA → (15Z)-tetracosenoyl-CoA + NADP+ in the cytosol. HMR_2330 (EC 1.3.1.93), encoded by TECR or TECRL. PMID 10970790. MetaNetX MNXR103842.
- (15Z)-tetracosenoyl-CoA + H+ + malonyl-CoA → 3-oxo-hexacosenoyl-CoA + CO2 + CoA in the cytosol. Very-Long-Chain 3-Oxoacyl Coenzyme A Synthase (EC 2.3.1.199), encoded by ELOVL5 or ELOVL1 or ELOVL4 or ELOVL3 or ELOVL7 or ELOVL6 or ELOVL2. PMID 10970790.
- 3-oxo-hexacosenoyl-CoA + H+ + NADPH → 3(S)-hydroxy-hexacosenoyl-CoA + NADP+ in the cytosol. Very-Long-Chain 3-Oxoacyl Coenzyme A Reductase (EC 1.1.1.330), encoded by HSD17B12. PMID 10970790.
- 3(S)-hydroxy-hexacosenoyl-CoA → H2O + trans,cis-2,17-hexacosadienoyl-CoA in the cytosol. Very-Long-Chain (3R)-3-Hydroxyacyl Coenzyme A Dehydratase (EC 4.2.1.134), encoded by HACD3 or HIGD2A or HACD1 or HACD4 or HACD2. PMID 10970790.
- H+ + NADPH + trans,cis-2,17-hexacosadienoyl-CoA → hexacosenoyl-CoA + NADP+ in the cytosol. Very-Long-Chain Enoyl Coenzyme A Reductase (EC 1.3.1.93), encoded by TECR or TECRL. PMID 10970790.
- cis-vaccenoyl-CoA + H+ + malonyl-CoA → 3-oxo-13-cis-eicosenoyl-CoA + CO2 + CoA in the cytosol. Very-Long-Chain 3-Oxoacyl Coenzyme A Synthase (EC 2.3.1.199), encoded by ELOVL5 or ELOVL1 or ELOVL4 or ELOVL3 or ELOVL7 or ELOVL6 or ELOVL2. PMID 10970790.
- 3-oxo-13-cis-eicosenoyl-CoA + H+ + NADPH → 3(S)-hydroxy-13-cis-eicosenoyl-CoA + NADP+ in the cytosol. Very-Long-Chain 3-Oxoacyl Coenzyme A Reductase (EC 1.1.1.330), encoded by HSD17B12. PMID 10970790.
- 3(S)-hydroxy-13-cis-eicosenoyl-CoA → H2O + trans,cis-2,13-eicosadienoyl-CoA in the cytosol. Very-Long-Chain (3R)-3-Hydroxyacyl Coenzyme A Dehydratase (EC 4.2.1.134), encoded by HACD3 or HIGD2A or HACD1 or HACD4 or HACD2. PMID 10970790.
- H+ + NADPH + trans,cis-2,13-eicosadienoyl-CoA → (13Z)-eicosenoyl-CoA + NADP+ in the cytosol. Very-Long-Chain Enoyl Coenzyme A Reductase (EC 1.3.1.93), encoded by TECR or TECRL. PMID 10970790.
- (7Z)-octadecenoyl-CoA + H+ + malonyl-CoA → 3-oxo-9-cis-eicosenoyl-CoA + CO2 + CoA in the cytosol. Very-Long-Chain 3-Oxoacyl Coenzyme A Synthase (EC 2.3.1.199), encoded by ELOVL5 or ELOVL1 or ELOVL4 or ELOVL3 or ELOVL7 or ELOVL6 or ELOVL2. PMID 10970790.
- 3-oxo-9-cis-eicosenoyl-CoA + H+ + NADPH → 3(S)-hydroxy-9-cis-eicosenoyl-CoA + NADP+ in the cytosol. Very-Long-Chain 3-Oxoacyl Coenzyme A Reductase (EC 1.1.1.330), encoded by HSD17B12. PMID 10970790.
- 3(S)-hydroxy-9-cis-eicosenoyl-CoA → H2O + trans,cis-2,9-eicosadienoyl-CoA in the cytosol. Very-Long-Chain (3R)-3-Hydroxyacyl Coenzyme A Dehydratase (EC 4.2.1.134), encoded by HACD3 or HIGD2A or HACD1 or HACD4 or HACD2. PMID 10970790.
- H+ + NADPH + trans,cis-2,9-eicosadienoyl-CoA → 9-eicosenoyl-CoA + NADP+ in the cytosol. Very-Long-Chain Enoyl Coenzyme A Reductase (EC 1.3.1.93), encoded by TECR or TECRL. PMID 10970790.
- 9-eicosenoyl-CoA + H+ + malonyl-CoA → 3-oxo-11cis-docosenoyl-CoA + CO2 + CoA in the cytosol. Very-Long-Chain 3-Oxoacyl Coenzyme A Synthase (EC 2.3.1.199), encoded by ELOVL5 or ELOVL1 or ELOVL4 or ELOVL3 or ELOVL7 or ELOVL6 or ELOVL2. PMID 10970790.
- 3-oxo-11cis-docosenoyl-CoA + H+ + NADPH → 3(S)-hydroxy-11-cis-docosenoyl-CoA + NADP+ in the cytosol. Very-Long-Chain 3-Oxoacyl Coenzyme A Reductase (EC 1.1.1.330), encoded by HSD17B12. PMID 10970790.
- 3(S)-hydroxy-11-cis-docosenoyl-CoA → H2O + trans,cis-2,11-docosadienoyl-CoA in the cytosol. Very-Long-Chain (3R)-3-Hydroxyacyl Coenzyme A Dehydratase (EC 4.2.1.134), encoded by HACD3 or HIGD2A or HACD1 or HACD4 or HACD2. PMID 10970790.
- H+ + NADPH + trans,cis-2,11-docosadienoyl-CoA → (11Z)-docosenoyl-CoA + NADP+ in the cytosol. Very-Long-Chain Enoyl Coenzyme A Reductase (EC 1.3.1.93), encoded by TECR or TECRL. PMID 10970790.
- (6Z,9Z)-octadecadienoyl-CoA + H+ + malonyl-CoA → 3-oxo-eicosadienoyl-CoA + CO2 + CoA in the cytosol. Very-Long-Chain 3-Oxoacyl Coenzyme A Synthase (EC 2.3.1.199), encoded by ELOVL5 or ELOVL1 or ELOVL4 or ELOVL3 or ELOVL7 or ELOVL6 or ELOVL2. PMID 10970790.
- 3-oxo-eicosadienoyl-CoA + H+ + NADPH → 3(S)-hydroxy-3-oxo-eicosadienoyl-CoA + NADP+ in the cytosol. Very-Long-Chain 3-Oxoacyl Coenzyme A Reductase (EC 1.1.1.330), encoded by HSD17B12. PMID 10970790.
- 3(S)-hydroxy-3-oxo-eicosadienoyl-CoA → H2O + trans,cis-2,8,11-eicosatrienoyl-CoA in the cytosol. Very-Long-Chain (3R)-3-Hydroxyacyl Coenzyme A Dehydratase (EC 4.2.1.134), encoded by HACD3 or HIGD2A or HACD1 or HACD4 or HACD2. PMID 10970790.
- H+ + NADPH + trans,cis-2,8,11-eicosatrienoyl-CoA → (8Z,11Z)-eicosadienoyl-CoA + NADP+ in the cytosol. Very-Long-Chain Enoyl Coenzyme A Reductase (EC 1.3.1.93), encoded by TECR or TECRL. PMID 10970790.

Genes: ELOVL5, ELOVL1, ELOVL4, ELOVL3, ELOVL7, ELOVL6, ELOVL2, HSD17B12, HACD3, HIGD2A, HACD1, HACD4, HACD2, TECR, TECRL